Tyrosine, Tryptophan, and Phenylalanine Metabolism in an organism or community that the file does not name
Subsystem of SRR9205533.asm1 (Gibbons-Lab/2021_microbiome_course_data), a genome-scale metabolic model of an organism or community that the file does not name. It holds 18 reactions and 16 genes.
The model file names no subsystems; reactions are grouped by the subsystem or pathway that their identifiers have in BiGG, VMH, KEGG or MetaCyc, so a group may be only a fragment of its pathway.

reaction | equation | compartment | EC | gene rule | PMID
DDPA: 3-deoxy-D-arabino-heptulosonate 7-phosphate synthetase | D-Erythrose 4-phosphate + H2O + Phosphoenolpyruvate -> 2-Dehydro-3-deoxy-D-arabino-heptonate 7-phosphate + Phosphate | cytosol | 2.5.1.54 | k141_55_161 | -
DHQS: 3-dehydroquinate synthase | 2-Dehydro-3-deoxy-D-arabino-heptonate 7-phosphate -> 3-Dehydroquinate + Phosphate | cytosol | 4.2.3.4 | k141_38_41 | -
DHQTi: 3-dehydroquinate dehydratase, irreversible | 3-Dehydroquinate -> 3-Dehydroshikimate + H2O | cytosol | 4.2.1.10 | k141_38_41 or k141_55_239 or k141_9_56 | -
SHK3Dr: Shikimate dehydrogenase | 3-Dehydroshikimate + H+ + NADPH <-> NADP+ + Shikimate | cytosol | 1.1.1.25, 1.1.1.282 | k141_38_41 or k141_63_40 | -
SHKK: Shikimate kinase | ATP + Shikimate -> ADP + H+ + Shikimate 5-phosphate | cytosol | 2.7.1.71 | k141_38_41 or k141_40_174 | -
PSCVT: 3-phosphoshikimate 1-carboxyvinyltransferase | Phosphoenolpyruvate + Shikimate 5-phosphate <-> 5-O-(1-Carboxyvinyl)-3-phosphoshikimate + Phosphate | cytosol | 2.5.1.19 | k141_38_41 or k141_9_18 | -
CHORS: Chorismate synthase | 5-O-(1-Carboxyvinyl)-3-phosphoshikimate -> Chorismate + Phosphate | cytosol | 4.2.3.5 | k141_9_17 | -
CHORM: Chorismate mutase | Chorismate -> Prephenate | cytosol | 5.4.99.5 | k141_55_161 or k141_55_162 | -
PPND: Prephenate dehydrogenase | NAD+ + Prephenate -> 3-(4-Hydroxyphenyl)pyruvate + CO2 + NADH | cytosol | 1.3.1.12 | k141_25_19 or k141_9_18 | -
TYRTA: Tyrosine transaminase | 2-Oxoglutarate + L-Tyrosine <-> 3-(4-Hydroxyphenyl)pyruvate + L-Glutamate | cytosol | 2.6.1.1, 2.6.1.5, 2.6.1.57, 2.6.1.9 | k141_40_30 or k141_4_69 or k141_56_24 or k141_56_40 | -
PHETA1: Phenylalanine transaminase | 2-Oxoglutarate + L-Phenylalanine <-> L-Glutamate + Phenylpyruvate | cytosol | 2.6.1.1, 2.6.1.5, 2.6.1.57, 2.6.1.9 | k141_40_30 or k141_4_69 or k141_56_24 or k141_56_40 | -
PPNDH: Prephenate dehydratase | H+ + Prephenate -> CO2 + H2O + Phenylpyruvate | cytosol | 4.2.1.51, 4.2.1.91 | k141_55_162 | -
ANPRT: Anthranilate phosphoribosyltransferase | Anthranilate + 5-Phospho-alpha-D-ribose 1-diphosphate -> Diphosphate + N-(5-Phospho-D-ribosyl)anthranilate | cytosol | 2.4.2.18 | - | -
PRAIi: Phosphoribosylanthranilate isomerase (irreversible) | N-(5-Phospho-D-ribosyl)anthranilate -> 1-(2-Carboxyphenylamino)-1-deoxy-D-ribulose 5-phosphate | cytosol | 5.3.1.24 | - | -
IGPS: Indole-3-glycerol-phosphate synthase | 1-(2-Carboxyphenylamino)-1-deoxy-D-ribulose 5-phosphate + H+ -> C'-(3-Indolyl)-glycerol 3-phosphate + CO2 + H2O | cytosol | 4.1.1.48 | - | -
TRPS1: Tryptophan synthase (indoleglycerol phosphate) | C'-(3-Indolyl)-glycerol 3-phosphate + L-Serine -> Glyceraldehyde 3-phosphate + H2O + L-Tryptophan | cytosol | 4.2.1.20 | - | -
TRPAS2: Tryptophanase (L-tryptophan) | H2O + L-Tryptophan <-> Indole + Ammonium + Pyruvate | cytosol | 4.1.99.1 | k141_55_354 | -
TRPS2: Tryptophan synthase (indole) | Indole + L-Serine -> H2O + L-Tryptophan | cytosol | 4.2.1.122, 4.2.1.20 | k141_63_68 | -